TRUNC_050 (petemeng/metagenomics-best-practices): 4-aminobutanoate degradation III
Organism: an organism or community that the file does not name
4 reactions and 1 gene.

1. Succinate-semialdehyde:NAD+ oxidoreductase (rxn00508_c0), EC 1.2.1.24
   H2O + NAD + 4-Oxobutanoate -> 2 H+ + NADH + Succinate  (cytosol)
   Genes: TRUNC_050__k141_48685_4

2. Succinate-semialdehyde:NADP+ oxidoreductase (rxn00509_c0), EC 1.2.1.79
   H2O + NADP + 4-Oxobutanoate -> 2 H+ + NADPH + Succinate  (cytosol)
   Genes: TRUNC_050__k141_48685_4

3. 4-hydroxybutanoate:NADP+ oxidoreductase (rxn38971_c0), EC 1.2.1.16
   H+ + NADPH + 4-Oxobutanoate -> NADP + 4-Hydroxybutanoate  (cytosol)
   Genes: TRUNC_050__k141_48685_4

4. 4-Hydroxybutanoate:NAD+ oxidoreductase (rxn38972_c0), EC 1.2.1.16
   H+ + NADH + 4-Oxobutanoate <-> NAD + 4-Hydroxybutanoate  (cytosol)
   Genes: TRUNC_050__k141_48685_4